A KEGG organism pathway
Organism: Haemophilus influenzae R2846 (nontypeable) (Prokaryotes > Bacteria > other Gammaproteobacteria > Haemophilus)
Derived from the reference map by orthology, which does not show that the pathway is active here.

Reactions:
* 3-Hydroxyanthranilate => Cinnavalininate. 2 3-Hydroxyanthranilate + 4 Oxygen <=> Cinnavalininate + 2 Superoxide + 2 Hydrogen peroxide + 2 H+ (R02670, EC 1.11.1.6). Catalysed by catalase: hktE (R2846_1382).
* 2-Oxoadipate => Glutaryl-CoA. 2-Oxoadipate + CoA + NAD+ <=> Glutaryl-CoA + CO2 + NADH + H+ (R01933, EC 1.2.1.-). Catalysed by dihydrolipoyl dehydrogenase: lpdA (R2846_0758); 2-oxoglutarate dehydrogenase E2 component (dihydrolipoamide succinyltransferase): sucB (R2846_0732).

This pathway is Tryptophan metabolism - Haemophilus influenzae R2846 (nontypeable).
KEGG pathway hie00380
Class: Metabolism > Amino acid metabolism
